cglutamicum_growth_product_cost (HamedRst/GEM-engine): G cgb00053
Organism: Corynebacterium glutamicum ATCC 13032
16 reactions and 11 genes.

reaction | equation | compartment | EC | gene rule | PMID
ABUTD: Aminobutyraldehyde dehydrogenase | 4-Aminobutanal + H2O + Nicotinamide adenine dinucleotide => 4-Aminobutanoate + Nicotinamide adenine dinucleotide - reduced + 2 H+ | cytosol | 1.2.1.3, 1.2.1.-, 1.2.1.19 | lcl_NC_006958_1_prot_WP_011013661_1_441 or lcl_NC_006958_1_prot_WP_011013720_1_527 or lcl_NC_006958_1_prot_WP_011015295_1_2545 | -
ALDD1: Aldehyde dehydrogenase  formaldehyde  NAD | Nicotinamide adenine dinucleotide + H2O + Formaldehyde => Nicotinamide adenine dinucleotide - reduced + 2 H+ + Formate | cytosol | 1.2.1.46 | lcl_NC_006958_1_prot_WP_003863269_1_315 or lcl_NC_006958_1_prot_WP_011013571_1_326 or lcl_NC_006958_1_prot_WP_011013720_1_527 or lcl_NC_006958_1_prot_WP_011015295_1_2545 | -
ALDD2x: Aldehyde dehydrogenase (acetaldehyde, NAD) | Nicotinamide adenine dinucleotide + H2O + Acetaldehyde => Nicotinamide adenine dinucleotide - reduced + Acetate + 2 H+ | cytosol | 1.2.1.5, 1.2.1.3 | lcl_NC_006958_1_prot_WP_011013720_1_527 or lcl_NC_006958_1_prot_WP_011015295_1_2545 or lcl_NC_006958_1_prot_WP_011015386_1_2669 or lcl_NC_006958_1_prot_WP_011265946_1_2345 | -
ALDD2y: Aldehyde dehydrogenase (acetaldehyde, NADP) | H2O + Acetaldehyde + Nicotinamide adenine dinucleotide phosphate => Acetate + Nicotinamide adenine dinucleotide phosphate - reduced + 2 H+ | cytosol | 1.2.1.5, 1.2.1.4, 1.2.1.- | lcl_NC_006958_1_prot_WP_011013720_1_527 or lcl_NC_006958_1_prot_WP_011015386_1_2669 | -
ALDD3: Aldehyde dehydrogenase  propanal  NAD | H2O + Nicotinamide adenine dinucleotide + Propanal => Nicotinamide adenine dinucleotide - reduced + Propionate (n-C3:0) + 2 H+ | cytosol | - | lcl_NC_006958_1_prot_WP_011013720_1_527 or lcl_NC_006958_1_prot_WP_011015295_1_2545 | -
ALDD31_1: Aldehyde dehydrogenase  aminoacetaldehyde  NAD | Aminoacetaldehyde + Nicotinamide adenine dinucleotide + H2O => Nicotinamide adenine dinucleotide - reduced + H+ + Glycine | cytosol | - | lcl_NC_006958_1_prot_WP_011013720_1_527 or lcl_NC_006958_1_prot_WP_011015295_1_2545 | -
ALDD4: Aldehyde dehydrogenase (butanal, NAD) | H2O + Nicotinamide adenine dinucleotide + Butanal => Nicotinamide adenine dinucleotide - reduced + 2 H+ + Butyrate (n-C4:0) | cytosol | - | lcl_NC_006958_1_prot_WP_011013720_1_527 or lcl_NC_006958_1_prot_WP_011015295_1_2545 | -
ALDD6: Aldehyde dehydrogenase  hexanal  NAD | Nicotinamide adenine dinucleotide + H2O + Hexanal => Nicotinamide adenine dinucleotide - reduced + 2 H+ + Hexanoate (n-C6:0) | cytosol | 1.2.1.5, 1.2.1.36, 1.2.1.3, 1.2.1.48 | lcl_NC_006958_1_prot_WP_011013720_1_527 or lcl_NC_006958_1_prot_WP_011015295_1_2545 | -
BETALDHx: Betaine-aldehyde dehydrogenase | Nicotinamide adenine dinucleotide + H2O + Betaine aldehyde => Nicotinamide adenine dinucleotide - reduced + 2 H+ + Glycine betaine | cytosol | 1.2.1.8 | lcl_NC_006958_1_prot_WP_011013720_1_527 | -
BETALDHy: Betaine-aldehyde dehydrogenase | H2O + Betaine aldehyde + Nicotinamide adenine dinucleotide phosphate => 2 H+ + Nicotinamide adenine dinucleotide phosphate - reduced + Glycine betaine | cytosol | 1.2.1.8 | lcl_NC_006958_1_prot_WP_011013720_1_527 | -
GCALDD: Glycolaldehyde dehydrogenase | Glycolaldehyde + H2O + Nicotinamide adenine dinucleotide => Nicotinamide adenine dinucleotide - reduced + 2 H+ + Glycolate | cytosol | 1.2.1.21 | lcl_NC_006958_1_prot_WP_011013720_1_527 or lcl_NC_006958_1_prot_WP_011015295_1_2545 | -
GLXO1: Glyoxylate oxidase | Glyoxylate + H2O + Nicotinamide adenine dinucleotide => Nicotinamide adenine dinucleotide - reduced + 2 H+ + Oxalate | cytosol | - | lcl_NC_006958_1_prot_WP_011013720_1_527 or lcl_NC_006958_1_prot_WP_011015295_1_2545 or lcl_NC_006958_1_prot_WP_011015386_1_2669 | -
GLYALDDr: D-Glyceraldehyde dehydrogenase | D-Glyceraldehyde + Nicotinamide adenine dinucleotide + H2O => (R)-Glycerate + Nicotinamide adenine dinucleotide - reduced + 2 H+ | cytosol | 1.2.1.3 | lcl_NC_006958_1_prot_WP_011013720_1_527 or lcl_NC_006958_1_prot_WP_011015295_1_2545 or lcl_NC_006958_1_prot_WP_011015386_1_2669 | -
LCADi: Lactaldehyde dehydrogenase | L-Lactaldehyde + Nicotinamide adenine dinucleotide + H2O => Nicotinamide adenine dinucleotide - reduced + 2 H+ + L-Lactate | cytosol | 1.2.1.22 | lcl_NC_006958_1_prot_WP_011013720_1_527 or lcl_NC_006958_1_prot_WP_011015295_1_2545 or lcl_NC_006958_1_prot_WP_011015386_1_2669 | -
SSALy: Succinate-semialdehyde dehydrogenase (NADP) | H2O + Nicotinamide adenine dinucleotide phosphate + Succinic semialdehyde => Succinate + 2 H+ + Nicotinamide adenine dinucleotide phosphate - reduced | cytosol | 1.2.1.79, 1.2.1.16 | lcl_NC_006958_1_prot_WP_011013348_1_51 or lcl_NC_006958_1_prot_WP_011013720_1_527 or lcl_NC_006958_1_prot_WP_011015326_1_2588 | -
UDPGD: UDPglucose 6-dehydrogenase | 2 Nicotinamide adenine dinucleotide + H2O + UDPglucose => 2 Nicotinamide adenine dinucleotide - reduced + UDP-D-glucuronate + 3 H+ | cytosol | 1.1.1.22 | lcl_NC_006958_1_prot_WP_011013598_1_353 or lcl_NC_006958_1_prot_WP_162467876_1_2720 | -

Genes: lcl_NC_006958_1_prot_WP_011013661_1_441, lcl_NC_006958_1_prot_WP_011013720_1_527, lcl_NC_006958_1_prot_WP_011015295_1_2545, lcl_NC_006958_1_prot_WP_003863269_1_315, lcl_NC_006958_1_prot_WP_011013571_1_326, lcl_NC_006958_1_prot_WP_011015386_1_2669, lcl_NC_006958_1_prot_WP_011265946_1_2345, lcl_NC_006958_1_prot_WP_011013348_1_51, lcl_NC_006958_1_prot_WP_011015326_1_2588, lcl_NC_006958_1_prot_WP_011013598_1_353, lcl_NC_006958_1_prot_WP_162467876_1_2720